One subsystem of Path2Models BMID000000140673, a genome-scale metabolic model of Clostridium botulinum (strain Eklund 17B / Type B): 13 reactions and 14 genes.
The model assigns no subsystems; reactions are grouped by the KEGG pathway of their KEGG reaction, so a group may be only a fragment of its pathway. Arrows are two-way because the pipeline did not curate directions.

reaction | equation | compartment | EC | gene rule | PMID
ATP:thiamine-diphosphate phosphotransferase | Thiamin triphosphate + ADP ⇌ ATP + Thiamine diphosphate | intracellular | 2.7.4.15, 2.7.6.2 | CLL_A1224 | -
Thiamin diphosphate phosphohydrolase | H2O + Thiamine diphosphate ⇌ H(+) + thiamine(1+) monophosphate(2-) + phosphate | intracellular | 3.6.1.15 | CLL_A0631 | -
2-methyl-4-amino-5-hydroxymethylpyrimidine-diphosphate:4-methyl-5-(2-phosphoethyl)-thiazole 2-methyl-4-aminopyridine-5-methenyltransferase | H(+) + 2-Methyl-4-amino-5-hydroxymethylpyrimidine diphosphate + 4-methyl-5-(2-phosphonatooxyethyl)thiazole(2-) ⇌ diphosphate(3-) + thiamine(1+) monophosphate(2-) | intracellular | 2.5.1.3 | CLL_A3104 or MetaCyc_GJ4H_3092_MONOMER | -
ATP:thiamin-phosphate phosphotransferase | ATP + thiamine(1+) monophosphate(2-) ⇌ ADP + Thiamine diphosphate | intracellular | 2.7.4.16 | CLL_A0631 | -
ATP:thiamine diphosphotransferase | H(+) + AMP + Thiamine diphosphate ⇌ ATP + Thiamine | intracellular | 2.7.6.2 | CLL_A1224 | -
Thiamin hydrolase | H2O + Thiamine ⇌ H(+) + 4-amino-5-hydroxymethyl-2-methylpyrimidine + 5-(2-hydroxyethyl)-4-methylthiazole | intracellular | 3.5.99.2 | CLL_A1417 | -
ATP:4-amino-5-hydroxymethyl-2-methylpyrimidine 5-phosphotransferase | H(+) + ADP + 4-amino-2-methyl-5-phosphonatomethylpyrimidine(2-) ⇌ ATP + 4-amino-5-hydroxymethyl-2-methylpyrimidine | intracellular | 2.7.1.49 | CLL_A3106 or MetaCyc_GJ4H_3094_MONOMER | -
ATP:4-methyl-5-(2-hydroxyethyl)-thiazole 2-phosphotransferase | H(+) + ADP + 4-methyl-5-(2-phosphonatooxyethyl)thiazole(2-) ⇌ ATP + 5-(2-hydroxyethyl)-4-methylthiazole | intracellular | 2.7.1.50 | CLL_A3105 or MetaCyc_GJ4H_3093_MONOMER | -
Thiamin-triphosphate phosphohydrolase | Thiamin triphosphate + H2O ⇌ H(+) + Thiamine diphosphate + phosphate | intracellular | 3.6.1.28 | CLL_A1224 | -
L-cysteine:[ThiI] sulfurtransferase | L-cysteine zwitterion + [Enzyme]-cysteine ⇌ L-alanine zwitterion + [Enzyme]-S-sulfanylcysteine | intracellular | 2.8.1.7 | CLL_A1169 | -
ATP:4-amino-2-methyl-5-phosphomethylpyrimidine phosphotransferase | 2-Methyl-4-amino-5-hydroxymethylpyrimidine diphosphate + ADP ⇌ ATP + 4-amino-2-methyl-5-phosphonatomethylpyrimidine(2-) | intracellular | 2.7.4.7 | CLL_A3106 or MetaCyc_GJ4H_3094_MONOMER | -
1-Deoxy-D-xylulose-5-phosphate pyruvate-lyase (carboxylating) | H(+) + pyruvate + D-glyceraldehyde 3-phosphate ⇌ CO(2) + 1-deoxy-D-xylulose 5-phosphate(2-) | intracellular | 2.2.1.7 | CLL_A1441 or CLL_A2401 or MetaCyc_GJ4H_1432_MONOMER or MetaCyc_GJ4H_2391_MONOMER | -
2-(2-carboxy-4-methylthiazol-5-yl)ethyl phosphate isomerase | 2-(2-carboxy-4-methylthiazol-5-yl)ethyl phosphate ⇌ (R,Z)- 2-(2-carboxy-4-methylthiazol-5(2H)-ylidene)ethyl phosphate | intracellular | 5.3.99.10 | MetaCyc_GJ4H_3092_MONOMER | -

Genes: CLL_A1224, CLL_A0631, CLL_A1417, CLL_A1169, CLL_A3105, MetaCyc_GJ4H_3093_MONOMER, CLL_A3106, MetaCyc_GJ4H_3094_MONOMER, CLL_A3104, MetaCyc_GJ4H_3092_MONOMER, CLL_A1441, CLL_A2401, MetaCyc_GJ4H_1432_MONOMER, MetaCyc_GJ4H_2391_MONOMER

Subsystem: Thiamine metabolism